One subsystem of AGORA2 Bacillus cereus BAG5O 1, a genome-scale metabolic model of Bacillus cereus BAG5O 1, version 2.01: 12 reactions and 28 genes.

- S-Alkyl-L-cysteine S-oxide ⇌ 2-aminoacrylic acid + Alkyl sulfenate in the cytosol. S-Alkyl-L-cysteine S-oxide alkyl-sulfenate-lyase, encoded by WP_001175860.1 or WP_001201921.1 or IEC_RS20435 or IEC_RS17160 or WP_000122271.1.
- Menaquinol 8 + Phosphoadenosine phosphosulfate → 2 H+ + Menaquinone 8 + adenosine 3,5-bismonophosphate(4-) + Sulfite in the cytosol. Adenosine phosphosulfate reductase (Menaquinol) (EC 1.8.4.8), encoded by 1053188.3.667_12.peg.
- 3 Oxidized ferredoxin + 3 H2O + Hydrogen sulfide ⇌ 3 Reduced ferredoxin + 2 H+ + Sulfite in the cytosol. Sulfite reductase (ferredoxin) (EC 1.8.7.1), encoded by IEC_RS03360. MetaNetX MNXR84814.
- 5 H+ + 3 NADPH + Sulfite → 3 H2O + Hydrogen sulfide + 3 NADP+ in the cytosol. sulfite reductase (NADPH2) (EC 1.8.1.2), encoded by 1053188.3.4034_15.peg.
- 2 Reduced glutathione + thiosulfate(2-) ⇌ Oxidized glutathione + Hydrogen sulfide + Sulfite in the cytosol. Thiosulfate thiol sulfurtransferase, encoded by WP_001020759.1 or IEC_RS18025 or WP_000973768.1 or WP_000439899.1 or IEC_RS17850. MetaNetX MNXR84885.
- 2 Aryl thiol + Hydroperoxide ⇌ H2O + alcohol + Oxidized thiol-containing reductant (R-S-S-R) in the cytosol. thiol-containing-reductant:hydroperoxide oxidoreductase, encoded by WP_000633715.1 or WP_000924420.1.
- Acetoacetate + Coenzyme M + NADP+ ⇌ CO2 + NADPH + 2-(2-Oxopropylthio)ethanesulfonate in the cytosol. 2-mercaptoethanesulfonate,acetoacetate:NADP+ oxidoreductase, encoded by WP_001288066.1.
- H2O + S-Methyl-3-phospho-1-thio-D-glycerate ⇌ H+ + S-Methyl-1-thio-D-glycerate + phosphate in the cytosol. S-Methyl-3-phospho-1-thio-D-glycerate phosphohydrolase, encoded by IEC_RS07110 or WP_000101563.1 or WP_000288768.1 or WP_001024225.1.
- phosphate + Sulfoacetaldehyde → Acetyl phosphate + H+ + Sulfite in the cytosol. Sulfoacetaldehyde acetyltransferase (EC 2.3.3.15), encoded by IEC_RS07645.
- Reduced FMN + O2 + Taurine → Aminoacetaldehyde + FMN + H2O + H+ + Sulfite in the cytosol. FMN-dependent monooxygenase taurine, encoded by IEC_RS10330 or WP_000404866.1. MetaNetX MNXR82821.
- H2O + Phosphoadenosine phosphosulfate + Reduced thioredoxin → AMP + 2 H+ + phosphate + Sulfite + Oxidized thioredoxin in the cytosol. AMP,sulfite:thioredoxin-disulfide oxidoreductase(adenosine-5-phosphosulfate-forming) (EC 1.8.4.10), encoded by IEC_RS03345 and IEC_RS03345. MetaNetX MNXR81713.
- H+ + NADPH + Oxidized thioredoxin ⇌ NADP+ + Reduced thioredoxin in the cytosol. Thioredoxin reductase (EC 1.8.1.9), encoded by IEC_RS21500 or IEC_RS24995 or IEC_RS03700 or IEC_RS20535. MetaNetX MNXR84310.

Genes: WP_001175860.1, WP_001201921.1, IEC_RS20435, IEC_RS17160, WP_000122271.1, 1053188.3.667_12.peg, IEC_RS03360, WP_000633715.1, WP_000924420.1, WP_001288066.1, IEC_RS07110, WP_000101563.1, WP_000288768.1, WP_001024225.1, IEC_RS03345, IEC_RS07645, 1053188.3.4034_15.peg, IEC_RS10330, WP_000404866.1, IEC_RS21500, IEC_RS24995, IEC_RS03700, IEC_RS20535, WP_001020759.1, IEC_RS18025, WP_000973768.1, WP_000439899.1, IEC_RS17850

Subsystem: Sulfur metabolism